Starch and sucrose metabolism in Pseudomonas aeruginosa UCBPP-PA14
Subsystem of Pseudomonas aeruginosa UCBPP-PA14 (sidrho/Capstone-modeling), a genome-scale metabolic model of Pseudomonas aeruginosa UCBPP-PA14. It holds 6 reactions and 7 genes.

reaction | equation | compartment | EC | gene rule | PMID
UDPglucose 6-dehydrogenase | H2O + 2 NAD + UDP-glucose <-> 2 NADH + 3 H+ + UDPglucuronate | cytosol | 1.1.1.22 | PA14_18300 or ugd [PA14_38360] or algD [PA14_18580] | -
Maltose alpha-D-glucosylmutase | Maltose <-> TRHL | cytosol | 5.4.99.16 | PA14_36730 | -
Alpha,alpha-trehalase | H2O + TRHL <-> 2 D-Glucose | cytosol | 3.2.1.28 | treA [PA14_33450] | -
glycogen phosphorylase | Phosphate + Glycogen -> Glucose-1-phosphate | cytosol | 2.4.1.1 | glgP [PA14_36840] | -
Glucose-1-phosphate adenylyltransferase | ATP + Glucose-1-phosphate <-> PPi + ADPglucose | cytosol | 2.7.7.27 | - | -
glycogen synthase (ADPGlc) | ADPglucose -> ADP + H+ + Glycogen | cytosol | - | glgA [PA14_36570] | -

Genes: PA14_18300, ugd, algD, glgP, PA14_36730, glgA, treA